Tryptophan metabolism in Gardnerella vaginalis
Subsystem of 2702.328 (emmamglass/Gardnerella_Pangenome), a genome-scale metabolic model of Gardnerella vaginalis. It holds 3 reactions and 3 genes.
The model file names no subsystems; reactions are grouped by the subsystem or pathway that their identifiers have in BiGG, VMH, KEGG or MetaCyc, so a group may be only a fragment of its pathway.
The model names genes by KEGG entries, such as sff:FOB90_08355. These are probably homologs, not this organism's own genes.

1. Acetyl-CoA:aralkylamine N-acetyltransferase (rxn02084_c), EC 2.3.1.87
   Serotonin + Acetyl-CoA → N-Acetylserotonin + CoA + H+  (cytosol)
   Genes: sff:FOB90_08355

2. L-Tryptophan:oxygen 2-oxidoreductase(decarboxylating) (rxn00479_c), EC 1.13.12.3
   O2 + L-Tryptophan → Indole-3-acetamide + H2O + CO2  (cytosol)

3. Indole Acetamide Hydrolase (rxn38702_c), EC 3.5.1.4
   Indole-3-acetamide + H2O → Indoleacetate + NH3  (cytosol)
   Genes: lagg:B0E33_10030 or vei:Veis_0353